Glutamate metabolism in an organism or community that the file does not name
Subsystem of SRR9274879.asm1 (Gibbons-Lab/2021_microbiome_course_data), a genome-scale metabolic model of an organism or community that the file does not name. It holds 8 reactions and 15 genes.
The model file names no subsystems; reactions are grouped by the subsystem or pathway that their identifiers have in BiGG, VMH, KEGG or MetaCyc, so a group may be only a fragment of its pathway.

1. UDP N acetylglucosamine diphosphorylase, EC 2.7.7.23
   N-Acetyl-D-glucosamine 1-phosphate + H+ + UTP <-> Diphosphate + UDP-N-acetyl-D-galactosamine  (cytosol)
   Genes: k141_48_68
   MetaNetX MNXR105047

2. Glutamine synthetase, EC 6.3.1.2
   ATP + L-Glutamate + Ammonium -> ADP + L-Glutamine + H+ + Phosphate  (cytosol)
   Genes: k141_27_60 or k141_83_81
   Rhea 16169, 16170; KEGG R00253; MetaNetX MNXR100024

3. Glutaminase, EC 1.4.1.13, 1.4.7.1, 3.5.1.2, 3.5.1.38, 4.3.3.6, 6.3.4.2, 6.3.5.2, 6.3.5.4, 6.3.5.5
   L-Glutamine + H2O -> L-Glutamate + Ammonium  (cytosol)
   Genes: k141_26_20 or k141_26_21 or k141_53_129 or k141_53_62 or k141_83_135 or (k141_74_91 and k141_74_92)
   Rhea 15889, 15890; KEGG R00256; MetaNetX MNXR100030

4. Glutamate Decarboxylase, EC 4.1.1.15
   L-Glutamate + H+ -> 4-Aminobutanoate + CO2  (cytosol)
   Genes: k141_23_27
   Rhea 17785, 17786; KEGG R00261; MetaNetX MNXR95942

5. Glutamate dehydrogenase  NAD, EC 1.4.1.2, 1.4.1.3, 1.4.1.4
   L-Glutamate + H2O + NAD+ <-> 2-Oxoglutarate + H+ + NADH + Ammonium  (cytosol)
   Genes: k141_1_27
   Rhea 15133, 15134; KEGG R00243; MetaNetX MNXR100085

6. Glutamate dehydrogenase (NADP), EC 1.4.1.13, 1.4.1.3, 1.4.1.4
   L-Glutamate + H2O + NADP+ <-> 2-Oxoglutarate + H+ + NADPH + Ammonium  (cytosol)
   Genes: k141_1_27 or (k141_53_63 and k141_85_68)
   Rhea 11612, 11613; KEGG R00248; MetaNetX MNXR100086

7. Glutamate synthase  NADH2, EC 1.4.1.14
   2-Oxoglutarate + L-Glutamine + H+ + NADH -> 2 L-Glutamate + NAD+  (cytosol)
   Genes: k141_48_26 or k141_53_62 or k141_53_63 or (k141_53_62 and k141_53_63)
   Rhea 13753, 13754; KEGG R00093; MetaNetX MNXR100289

8. Glutamate synthase (NADPH), EC 1.4.1.13
   2-Oxoglutarate + L-Glutamine + H+ + NADPH -> 2 L-Glutamate + NADP+  (cytosol)
   Genes: k141_48_26 or k141_53_62 or k141_53_63 or (k141_53_62 and k141_53_63) or (k141_53_63 and k141_85_68)
   Rhea 15501, 15502; KEGG R00114; MetaNetX MNXR100291

Genes: k141_27_60, k141_83_81, k141_23_27, k141_1_27, k141_53_63, k141_85_68, k141_26_20, k141_26_21, k141_53_129, k141_53_62, k141_83_135, k141_74_91, k141_74_92, k141_48_26, k141_48_68